One subsystem of ecModel_batch (SysBioChalmers/EnzymeConstrained_humanModels), a genome-scale metabolic model of Homo sapiens: 77 reactions and 21 genes.

- ATP + deoxyribose => pmet_HMR_8074 in the cytosol. (arm), encoded by BABAM2 or RBKS.
- 2.8345e-05 prot_Q9NXR7 [extracellular] + pmet_HMR_8074 [cytosol] => 2-deoxy-D-ribose-5-phosphate [cytosol] + ADP [cytosol]. (No1), encoded by BABAM2.
- 2-deoxy-D-ribose-5-phosphate [cytosol] + 0.0034014 prot_Q9Y315 [extracellular] => acetaldehyde [cytosol] + GAP [cytosol]. (No1), encoded by DERA.
- acetaldehyde [cytosol] + GAP [cytosol] + 0.0034014 prot_Q9Y315 [extracellular] => 2-deoxy-D-ribose-5-phosphate [cytosol]. (reversible) (No1), encoded by DERA.
- 2-deoxy-D-ribose-5-phosphate => pmet_HMR_4710_REV in the cytosol. (reversible) (arm), encoded by PGM2 or ST20.
- 1.6751e-07 prot_Q96G03 [extracellular] + pmet_HMR_4710_REV [cytosol] => 2-deoxy-D-ribose-1-phosphate [cytosol]. (reversible) (No1), encoded by PGM2.
- 2-deoxy-D-ribose-1-phosphate => pmet_HMR_4710 in the cytosol. (arm), encoded by PGM2 or ST20.
- 1.6751e-07 prot_Q96G03 [extracellular] + pmet_HMR_4710 [cytosol] => 2-deoxy-D-ribose-5-phosphate [cytosol]. (No1), encoded by PGM2.
- pmet_HMR_4710 [cytosol] + 1.6751e-07 prot_Q9HBF5 [extracellular] => 2-deoxy-D-ribose-5-phosphate [cytosol]. (No2), encoded by ST20.
- 1.6751e-07 prot_Q9HBF5 [extracellular] + pmet_HMR_4710_REV [cytosol] => 2-deoxy-D-ribose-1-phosphate [cytosol]. (reversible) (No2), encoded by ST20.
- GAP [cytosol] + sedoheptulose-7-phosphate [cytosol] + 1.443e-05 prot_P37837 [extracellular] => erythrose-4-phosphate [cytosol] + fructose-6-phosphate [cytosol]. (No1), encoded by TALDO1.
- D-xylulose-5-phosphate [cytosol] + erythrose-4-phosphate [cytosol] + 1.1933e-05 prot_P29401 [extracellular] => fructose-6-phosphate [cytosol] + GAP [cytosol]. (No1), encoded by TKT.
- fructose-6-phosphate [cytosol] + GAP [cytosol] + 1.1933e-05 prot_P29401 [extracellular] => D-xylulose-5-phosphate [cytosol] + erythrose-4-phosphate [cytosol]. (reversible) (No1), encoded by TKT.
- D-xylulose-5-phosphate [cytosol] + 3.9124e-08 prot_Q96AT9 [extracellular] => ribulose-5-phosphate [cytosol]. (No1), encoded by RPE.
- ribulose-5-phosphate [cytosol] + 8.0749e-08 prot_P49247 [extracellular] => ribose-5-phosphate [cytosol]. (reversible) (No1), encoded by RPIA.
- ATP + ribose-5-phosphate => pmet_HMR_4052 in the cytosol. (arm), encoded by PRPS2 or PRPS1.
- pmet_HMR_4052 [cytosol] + 0.00042088 prot_P11908 [extracellular] => AMP [cytosol] + PRPP [cytosol]. (No1), encoded by PRPS2.
- pmet_HMR_4052 [cytosol] + 0.00042088 prot_P60891 [extracellular] => AMP [cytosol] + PRPP [cytosol]. (No2), encoded by PRPS1.
- ADP + ribose-5-phosphate => pmet_HMR_4350 in the cytosol. (arm), encoded by BABAM2 or RBKS.
- pmet_HMR_4350 [cytosol] + 2.6709e-05 prot_Q9NXR7 [extracellular] => ATP [cytosol] + ribose [cytosol]. (No1), encoded by BABAM2.
- H+ + NADH + ribose => pmet_HMR_4841 in the cytosol. (arm), encoded by ALDH3B1 or ALDH3A1.
- 5.2411e-06 prot_P43353 [extracellular] + pmet_HMR_4841 [cytosol] => NAD+ [cytosol] + ribitol [cytosol]. (No1), encoded by ALDH3B1.
- NAD+ + ribitol => pmet_HMR_4841_REV in the cytosol. (reversible) (arm), encoded by ALDH3B1 or ALDH3A1.
- 6.132e-06 prot_P43353 [extracellular] + pmet_HMR_4841_REV [cytosol] => H+ [cytosol] + NADH [cytosol] + ribose [cytosol]. (reversible) (No1), encoded by ALDH3B1.
- ATP + ribose => pmet_HMR_4350_REV in the cytosol. (reversible) (arm), encoded by BABAM2 or RBKS.
- 2.8345e-05 prot_Q9NXR7 [extracellular] + pmet_HMR_4350_REV [cytosol] => ADP [cytosol] + ribose-5-phosphate [cytosol]. (reversible) (No1), encoded by BABAM2.
- ribose-5-phosphate [cytosol] + 8.0749e-08 prot_P49247 [extracellular] => ribulose-5-phosphate [cytosol]. (No1), encoded by RPIA.
- ribulose-5-phosphate [cytosol] + 3.9124e-08 prot_Q96AT9 [extracellular] => D-xylulose-5-phosphate [cytosol]. (reversible) (No1), encoded by RPE.
- D-xylulose-5-phosphate [cytosol] + ribose-5-phosphate [cytosol] + 1.1933e-05 prot_P29401 [extracellular] => GAP [cytosol] + sedoheptulose-7-phosphate [cytosol]. (No1), encoded by TKT.
- GAP [cytosol] + sedoheptulose-7-phosphate [cytosol] + 1.1933e-05 prot_P29401 [extracellular] => D-xylulose-5-phosphate [cytosol] + ribose-5-phosphate [cytosol]. (reversible) (No1), encoded by TKT.
- ribose-5-phosphate => pmet_HMR_4354_REV in the cytosol. (reversible) (arm), encoded by PGM1 or PGM2.
- 1.6751e-07 prot_P36871 [extracellular] + pmet_HMR_4354_REV [cytosol] => ribose-1-phosphate [cytosol]. (reversible) (No1), encoded by PGM1.
- ribose-1-phosphate => pmet_HMR_4354 in the cytosol. (arm), encoded by PGM1 or PGM2.
- 1.6751e-07 prot_P36871 [extracellular] + pmet_HMR_4354 [cytosol] => ribose-5-phosphate [cytosol]. (No1), encoded by PGM1.
- 1.6751e-07 prot_Q96G03 [extracellular] + pmet_HMR_4354 [cytosol] => ribose-5-phosphate [cytosol]. (No2), encoded by PGM2.
- 1.6751e-07 prot_Q96G03 [extracellular] + pmet_HMR_4354_REV [cytosol] => ribose-1-phosphate [cytosol]. (reversible) (No2), encoded by PGM2.
- ATP + sedoheptulose-7-phosphate => pmet_HMR_4567_REV in the cytosol. (reversible) (arm), encoded by PFKP or PFKL or PFKM.
- 7.7809e-07 prot_Q01813 [extracellular] + pmet_HMR_4567_REV [cytosol] => ADP [cytosol] + sedoheptulose-1,7-bisphosphate [cytosol]. (reversible) (No1), encoded by PFKP.
- ADP + sedoheptulose-1,7-bisphosphate => pmet_HMR_4567 in the cytosol. (arm), encoded by PFKP or PFKL or PFKM.
- 7.7809e-07 prot_Q01813 [extracellular] + pmet_HMR_4567 [cytosol] => ATP [cytosol] + sedoheptulose-7-phosphate [cytosol]. (No1), encoded by PFKP.
- sedoheptulose-7-phosphate + UTP => pmet_HMR_4568_REV in the cytosol. (reversible) (arm), encoded by PFKP or PFKL or PFKM.
- 7.7809e-07 prot_Q01813 [extracellular] + pmet_HMR_4568_REV [cytosol] => sedoheptulose-1,7-bisphosphate [cytosol] + UDP [cytosol]. (reversible) (No1), encoded by PFKP.
- sedoheptulose-1,7-bisphosphate + UDP => pmet_HMR_4568 in the cytosol. (arm), encoded by PFKP or PFKL or PFKM.
- 7.7809e-07 prot_Q01813 [extracellular] + pmet_HMR_4568 [cytosol] => sedoheptulose-7-phosphate [cytosol] + UTP [cytosol]. (No1), encoded by PFKP.
- 7.7809e-07 prot_P17858 [extracellular] + pmet_HMR_4568 [cytosol] => sedoheptulose-7-phosphate [cytosol] + UTP [cytosol]. (No2), encoded by PFKL.
- 7.7809e-07 prot_P08237 [extracellular] + pmet_HMR_4568 [cytosol] => sedoheptulose-7-phosphate [cytosol] + UTP [cytosol]. (No3), encoded by PFKM.
- 7.7809e-07 prot_P17858 [extracellular] + pmet_HMR_4568_REV [cytosol] => sedoheptulose-1,7-bisphosphate [cytosol] + UDP [cytosol]. (reversible) (No2), encoded by PFKL.
- 7.7809e-07 prot_P08237 [extracellular] + pmet_HMR_4568_REV [cytosol] => sedoheptulose-1,7-bisphosphate [cytosol] + UDP [cytosol]. (reversible) (No3), encoded by PFKM.
- 7.7809e-07 prot_P17858 [extracellular] + pmet_HMR_4567 [cytosol] => ATP [cytosol] + sedoheptulose-7-phosphate [cytosol]. (No2), encoded by PFKL.
- 7.7809e-07 prot_P08237 [extracellular] + pmet_HMR_4567 [cytosol] => ATP [cytosol] + sedoheptulose-7-phosphate [cytosol]. (No3), encoded by PFKM.
- 7.7809e-07 prot_P17858 [extracellular] + pmet_HMR_4567_REV [cytosol] => ADP [cytosol] + sedoheptulose-1,7-bisphosphate [cytosol]. (reversible) (No2), encoded by PFKL.
- 7.7809e-07 prot_P08237 [extracellular] + pmet_HMR_4567_REV [cytosol] => ADP [cytosol] + sedoheptulose-1,7-bisphosphate [cytosol]. (reversible) (No3), encoded by PFKM.
- 2.8345e-05 prot_Q9H477 [extracellular] + pmet_HMR_4350_REV [cytosol] => ADP [cytosol] + ribose-5-phosphate [cytosol]. (reversible) (No2), encoded by RBKS.
- 6.132e-06 prot_P30838 [extracellular] + pmet_HMR_4841_REV [cytosol] => H+ [cytosol] + NADH [cytosol] + ribose [cytosol]. (reversible) (No2), encoded by ALDH3A1.
- 5.2411e-06 prot_P30838 [extracellular] + pmet_HMR_4841 [cytosol] => NAD+ [cytosol] + ribitol [cytosol]. (No2), encoded by ALDH3A1.
- 2.6709e-05 prot_Q9H477 [extracellular] + pmet_HMR_4350 [cytosol] => ATP [cytosol] + ribose [cytosol]. (No2), encoded by RBKS.
- erythrose-4-phosphate [cytosol] + fructose-6-phosphate [cytosol] + 1.443e-05 prot_P37837 [extracellular] => GAP [cytosol] + sedoheptulose-7-phosphate [cytosol]. (reversible) (No1), encoded by TALDO1.
- 2.8345e-05 prot_Q9H477 [extracellular] + pmet_HMR_8074 [cytosol] => 2-deoxy-D-ribose-5-phosphate [cytosol] + ADP [cytosol]. (No2), encoded by RBKS.
- glucose-6-phosphate [endoplasmic reticulum] + NADP+ [endoplasmic reticulum] + 1.1067e-06 prot_P11413 [extracellular] => glucono-1,5-lactone-6-phosphate [endoplasmic reticulum] + H+ [endoplasmic reticulum] + NADPH [endoplasmic reticulum]. (No1), encoded by G6PD.
- glucono-1,5-lactone-6-phosphate + H2O => pmet_HMR_4623 in the endoplasmic reticulum. (arm), encoded by H6PD or PGLS.
- pmet_HMR_4623 [endoplasmic reticulum] + 1.8181e-07 prot_O95479 [extracellular] => 6-phospho-D-gluconate [endoplasmic reticulum]. (No1), encoded by H6PD.
- 6-phospho-D-gluconate [endoplasmic reticulum] + NADP+ [endoplasmic reticulum] + 3.8052e-06 prot_P52209 [extracellular] => CO2 [endoplasmic reticulum] + H+ [endoplasmic reticulum] + NADPH [endoplasmic reticulum] + ribulose-5-phosphate [endoplasmic reticulum]. (No1), encoded by PGD.
- ribulose-5-phosphate [endoplasmic reticulum] + 8.0749e-08 prot_P49247 [extracellular] => ribose-5-phosphate [endoplasmic reticulum]. (reversible) (No1), encoded by RPIA.
- ribose-5-phosphate [endoplasmic reticulum] + 8.0749e-08 prot_P49247 [extracellular] => ribulose-5-phosphate [endoplasmic reticulum]. (No1), encoded by RPIA.
- pmet_HMR_4623 [endoplasmic reticulum] + 1.8181e-07 prot_O95336 [extracellular] => 6-phospho-D-gluconate [endoplasmic reticulum]. (No2), encoded by PGLS.
- glucono-1,5-lactone-6-phosphate + H+ + NADH => pmet_HMR_8653 in the endoplasmic reticulum. (arm), encoded by H6PD or PGLS.
- 1.8181e-07 prot_O95479 [extracellular] + pmet_HMR_8653 [endoplasmic reticulum] => glucose-6-phosphate [endoplasmic reticulum] + NAD+ [endoplasmic reticulum]. (No1), encoded by H6PD.
- glucose-6-phosphate + NAD+ => pmet_HMR_8653_REV in the endoplasmic reticulum. (reversible) (arm), encoded by H6PD or PGLS.
- 5.3316e-10 prot_O95479 [extracellular] + pmet_HMR_8653_REV [endoplasmic reticulum] => glucono-1,5-lactone-6-phosphate [endoplasmic reticulum] + H+ [endoplasmic reticulum] + NADH [endoplasmic reticulum]. (reversible) (No1), encoded by H6PD.
- 1.8181e-07 prot_O95336 [extracellular] + pmet_HMR_8653_REV [endoplasmic reticulum] => glucono-1,5-lactone-6-phosphate [endoplasmic reticulum] + H+ [endoplasmic reticulum] + NADH [endoplasmic reticulum]. (reversible) (No2), encoded by PGLS.
- 1.8181e-07 prot_O95336 [extracellular] + pmet_HMR_8653 [endoplasmic reticulum] => glucose-6-phosphate [endoplasmic reticulum] + NAD+ [endoplasmic reticulum]. (No2), encoded by PGLS.
- glucono-1,5-lactone-6-phosphate [cytosol] + H+ [cytosol] + NADPH [cytosol] + 4.8648e-07 prot_P11413 [extracellular] => glucose-6-phosphate [cytosol] + NADP+ [cytosol]. (No1), encoded by G6PD.
- glucose-6-phosphate [cytosol] + NADP+ [cytosol] + 1.1067e-06 prot_P11413 [extracellular] => glucono-1,5-lactone-6-phosphate [cytosol] + H+ [cytosol] + NADPH [cytosol]. (reversible) (No1), encoded by G6PD.
- glucono-1,5-lactone-6-phosphate + H2O => pmet_HMR_4625 in the cytosol. (arm), encoded by H6PD or PGLS.
- 1.8181e-07 prot_O95479 [extracellular] + pmet_HMR_4625 [cytosol] => 6-phospho-D-gluconate [cytosol]. (No1), encoded by H6PD.
- 6-phospho-D-gluconate [cytosol] + NADP+ [cytosol] + 3.8052e-06 prot_P52209 [extracellular] => CO2 [cytosol] + H+ [cytosol] + NADPH [cytosol] + ribulose-5-phosphate [cytosol]. (No1), encoded by PGD.
- 1.8181e-07 prot_O95336 [extracellular] + pmet_HMR_4625 [cytosol] => 6-phospho-D-gluconate [cytosol]. (No2), encoded by PGLS.

Subsystem: Pentose phosphate pathway